Glycine and Serine Metabolism in Achromobacter xylosoxidans
Subsystem of Achromobacter xylosoxidans GCA_001815425.1 (cristalzucsd/Achromobacter_xylosoxidans), a genome-scale metabolic model of Achromobacter xylosoxidans. It holds 18 reactions and 31 genes.
The model file names no subsystems; reactions are grouped by the subsystem or pathway that their identifiers have in BiGG, VMH, KEGG or MetaCyc, so a group may be only a fragment of its pathway.

1. L-threonine dehydrogenase (THRD), EC 1.1.1.103
   L-Threonine + NAD+ → H+ + L-2-Amino-3-oxobutanoate + NADH  (cytoplasm)
   Genes: G_OFO57888__46__1
   Rhea 13161, 13164; KEGG R01465; MetaNetX MNXR103402

2. Glycine C-acetyltransferase (GLYAT), EC 2.3.1.29, 2.3.1.37
   Acetyl-CoA + Glycine ⇌ L-2-Amino-3-oxobutanoate + CoA  (cytoplasm)
   Genes: G_OFO71201__46__1
   Rhea 20736, 20737; KEGG R00371; MetaNetX MNXR100313

3. Glycerate kinase (GLYCK2), EC 2.7.1.31, 2.7.1.165
   ATP + (R)-Glycerate → D-Glycerate 2-phosphate + H+ + ADP  (cytoplasm)
   Genes: G_OFO66513__46__1
   Rhea 27380, 27378; KEGG R08572; MetaNetX MNXR100329

4. (S)-alpha-hydroxyglutarate dehydrogenase (AHGDx), EC 1.1.1.272, 1.1.1.399
   NAD+ + (S)-2-Hydroxyglutarate ⇌ 2-Oxoglutarate + H+ + NADH  (cytoplasm)
   Genes: G_OFO58597__46__1
   MetaNetX MNXR95630

5. (R)-alpha-hydroxyglutarate dehydrogenase (ARHGDx)
   NAD+ + (R)-2-Hydroxyglutarate ⇌ 2-Oxoglutarate + H+ + NADH  (cytoplasm)
   Genes: G_OFO58597__46__1

6. Phospho-L-serine phosphatase (periplasmic) (PSP_Lpp), EC 3.1.3.3
   H2O + O-Phospho-L-serine → L-Serine + Phosphate  (periplasm)
   Genes: G_OFO63931__46__1 or G_OFO70515__46__1 or G_OFO67759__46__1
   Rhea 21208, 21211; KEGG R00582; MetaNetX MNXR103260

7. N-methyltryptophan oxidase (MTRPOX), EC 1.5.3.2
   O2 + N-Methyltryptophan + H2O → Formaldehyde + L-Tryptophan + Hydrogen peroxide  (cytoplasm)
   Genes: G_OFO72949__46__1 or G_OFO72816__46__1 or G_OFO60348__46__1 or G_OFO58982__46__1
   Rhea 28009, 28008; MetaNetX MNXR101761

8. Phosphoglycerate dehydrogenase (PGCD), EC 1.1.1.95
   3-Phospho-D-glycerate + NAD+ → H+ + NADH + 3-Phosphohydroxypyruvate  (cytoplasm)
   Genes: G_OFO72814__46__1 or G_OFO72713__46__1 or G_OFO58612__46__1 or G_OFO58597__46__1 or G_OFO57026__46__1 or G_OFO68569__46__1 or G_OFO59985__46__1 or G_OFO63342__46__1 or G_OFO63110__46__1 or G_OFO63008__46__1
   Rhea 12644, 12643; KEGG R01513; MetaNetX MNXR102527

9. Phosphoserine transaminase (PSERT), EC 2.6.1.52
   L-Glutamate + 3-Phosphohydroxypyruvate → 2-Oxoglutarate + O-Phospho-L-serine  (cytoplasm)
   Genes: G_OFO69756__46__1
   Rhea 14331, 14329; KEGG R04173; MetaNetX MNXR103225

10. Phosphoserine phosphatase (L-serine) (PSP_L), EC 3.1.3.3
   O-Phospho-L-serine + H2O → L-Serine + Phosphate  (cytoplasm)
   Genes: G_OFO63931__46__1 or G_OFO70515__46__1 or G_OFO67759__46__1
   Rhea 21208, 21211; KEGG R00582; MetaNetX MNXR103260

11. L-serine deaminase (SERD_L), EC 4.3.1.15, 4.3.1.19, 4.3.1.17
   L-Serine → Ammonium + Pyruvate  (cytoplasm)
   Genes: G_OFO69343__46__1 or G_OFO71014__46__1
   Rhea 19170, 19169; KEGG R00220, R00223; MetaNetX MNXR104339

12. Glycine hydroxymethyltransferase, reversible (GHMT2r), EC 2.1.2.1
   L-Serine + 5,6,7,8-Tetrahydrofolate ⇌ 5,10-Methylenetetrahydrofolate + H2O + Glycine  (cytoplasm)
   Genes: G_OFO57247__46__1 or G_OFO57247__46__1
   Rhea 15481, 15483; KEGG R00945; MetaNetX MNXR100142

13. 4-hydroxy-L-threonine aldolase (4HTHRA)
   4-Hydroxy-L-threonine ⇌ Glycine + Glycolaldehyde  (cytoplasm)
   Genes: G_OFO70565__46__1

14. L-serine dehydrogenase (LSERDHr), EC 1.1.1.276
   L-Serine + NADP+ ⇌ H+ + 2-Aminomalonate semialdehyde + NADPH  (cytoplasm)
   Genes: G_OFO58046__46__1
   Rhea 21596, 21599; KEGG R06126; MetaNetX MNXR101242

15. D-serine dehydrogenase (DSERDHr)
   NADP+ + D-Serine ⇌ H+ + 2-Aminomalonate semialdehyde + NADPH  (cytoplasm)
   Genes: G_OFO72774__46__1
   Rhea 30107, 30109; MetaNetX MNXR97797

16. D-serine deaminase (SERD_D), EC 4.3.1.18
   D-Serine → Ammonium + Pyruvate  (cytoplasm)
   Genes: G_OFO69165__46__1
   Rhea 13980, 13979; KEGG R00221; MetaNetX MNXR104338

17. S-2-hydroxyglutarate oxidase (SHGO)
   O2 + (S)-2-Hydroxyglutarate → 2-Oxoglutarate + Hydrogen peroxide  (cytoplasm)
   Genes: G_OFO63367__46__1

18. Sarcosine oxidase (SARCOX), EC 1.5.3.1
   O2 + H2O + Sarcosine → Formaldehyde + Glycine + Hydrogen peroxide  (cytoplasm)
   Genes: G_OFO72950__46__1 or G_OFO72817__46__1
   Rhea 13315, 13314; KEGG R00610; MetaNetX MNXR104272